Path2Models BMID000000141053: Pyrimidine metabolism
Organism: Buchnera aphidicola subsp. Acyrthosiphon pisum (strain TLW03)
35 reactions and 46 genes.
The model assigns no subsystems; reactions are grouped by the KEGG pathway of their KEGG reaction, so a group may be only a fragment of its pathway. Arrows are two-way because the pipeline did not curate directions.

1. ATP:UMP phosphotransferase (MNXR56029_i), EC 2.7.4.14, 2.7.4.22, 2.7.4.25, 2.7.4.4
   UDP + ADP ⇌ ATP + UMP(2-)  (intracellular)
   Genes: CWQ_01260 or CWQ_01650 or CWQ_01655
   KEGG R00158

2. orotidine-5'-phosphate carboxy-lyase (UMP-forming) (MNXR3967_i), EC 4.1.1.23
   H(+) + orotidine 5'-phosphate(3-) ⇌ CO(2) + UMP(2-)  (intracellular)
   Genes: CWQ_01435 or MetaCyc_BU270_MONOMER
   KEGG R00965

3. (S)-dihydroorotate:fumarate oxidoreductase (MNXR9364_i), EC 1.3.98.1
   orotate + succinate(2-) ⇌ (S)-dihydroorotate + fumarate(2-)  (intracellular)
   Genes: CWQ_01940
   KEGG R01867

4. (S)-dihydroorotate amidohydrolase (MNXR1576_i), EC 3.5.2.3
   H2O + (S)-dihydroorotate ⇌ H(+) + N-carbamoyl-L-aspartate(2-)  (intracellular)
   Genes: CWQ_01775 or MetaCyc_BU334_MONOMER
   KEGG R01993

5. carbamoyl-phosphate:L-aspartate carbamoyltransferase (MNXR856_i), EC 2.1.3.2
   H(+) + N-carbamoyl-L-aspartate(2-) + phosphate ⇌ carbamoyl phosphate(2-) + L-aspartate(1-)  (intracellular)
   Genes: CWQ_01995 or CWQ_02000 or MetaCyc_BU369_MONOMER or MetaCyc_BU370_MONOMER
   KEGG R01397

6. hydrogen-carbonate:L-glutamine amido-ligase (ADP-forming, carbamate-phosphorylating) (MNXR33037_i), EC 6.3.5.5
   H2O + 2 ATP + L-glutamine zwitterion + bicarbonate ⇌ 2 H(+) + carbamoyl phosphate(2-) + 2 ADP + L-glutamate + phosphate  (intracellular)
   Genes: CWQ_00770 or CWQ_00775 or MetaCyc_BU144_MONOMER or MetaCyc_BU145_MONOMER
   KEGG R00575

7. UTP:L-glutamine amido-ligase (ADP-forming) (MNXR32700_i), EC 6.3.4.2
   2 H(+) + CTP(3-) + ADP + L-glutamate + phosphate ⇌ UTP (3-) + H2O + ATP + L-glutamine zwitterion  (intracellular)
   Genes: CWQ_02220 or MetaCyc_BU416_MONOMER
   KEGG R00573

8. UTP:RNA uridylyltransferase (MNXR59158_i), EC 2.7.7.48, 2.7.7.52, 2.7.7.6
   diphosphate(3-) + A 3'-phosphopolynucleotide ⇌ UTP (3-) + A 3'-phosphopolynucleotide  (intracellular)
   Genes: CWQ_00185 or CWQ_00190 or CWQ_02665
   KEGG R00443

9. polyribonucleotide:phosphate uridylyltransferase (MNXR59153_i), EC 2.7.7.8
   UDP + A 3'-phosphopolynucleotide ⇌ A 3'-phosphopolynucleotide + phosphate  (intracellular)
   Genes: CWQ_02015
   KEGG R00438

10. CTP:RNA cytidylyltransferase (DNA-directed) (MNXR59157_i), EC 2.7.7.48, 2.7.7.6
   A 3'-phosphopolynucleotide + CTP(3-) ⇌ diphosphate(3-) + A 3'-phosphopolynucleotide  (intracellular)
   Genes: CWQ_00185 or CWQ_00190 or CWQ_02665
   KEGG R00442

11. polyribonucleotide:phosphate cytidylyltransferase (MNXR59155_i), EC 2.7.7.8
   CDP + A 3'-phosphopolynucleotide ⇌ A 3'-phosphopolynucleotide + phosphate  (intracellular)
   Genes: CWQ_02015
   KEGG R00440

12. Orotidine-5'-phosphate:diphosphate phospho-alpha-D-ribosyl-transferase (MNXR55810_i), EC 2.4.2.10
   orotate + 5-phosphoribosyl diphosphate ⇌ diphosphate(3-) + orotidine 5'-phosphate(3-)  (intracellular)
   Genes: CWQ_02970 or MetaCyc_BU559_MONOMER
   KEGG R01870

13. Deoxycytidine triphosphate:DNA deoxynucleotidyltransferase (DNA-directed) (MNXR14584_i), EC 2.7.7.7
   diphosphate(3-) + DNA ⇌ dCTP(3-) + DNA  (intracellular)
   Genes: CWQ_00060 or CWQ_01290 or CWQ_01330 or CWQ_01895 or CWQ_02305 or CWQ_02580
   KEGG R00377

14. dCTP aminohydrolase (MNXR1475_i), EC 3.5.4.13, 3.5.4.14
   H(+) + H2O + dCTP(3-) ⇌ NH4(+) + dUTP(3-)  (intracellular)
   Genes: CWQ_00565 or MetaCyc_BU108_MONOMER
   KEGG R02325

15. dUTP nucleotidohydrolase (MNXR1816_i), EC 3.6.1.19, 3.6.1.23
   H2O + dUTP(3-) ⇌ H(+) + diphosphate(3-) + dUMP  (intracellular)
   Genes: CWQ_02975 or MetaCyc_BU560_MONOMER
   KEGG R02100

16. ATP:dUMP phosphotransferase (MNXR56041_i), EC 2.7.4.14, 2.7.4.22, 2.7.4.25, 2.7.4.4, 2.7.4.9, 2.7.4.-
   dUDP + ADP ⇌ dUMP + ATP  (intracellular)
   Genes: CWQ_01890
   KEGG R02098

17. 5,10-Methylenetetrahydrofolate:dUMP C-methyltransferase (MNXR5095_i), EC 2.1.1.45
   (6R)-5,10-methylenetetrahydrofolate + dUMP ⇌ dTMP + dihydrofolate(2-)  (intracellular)
   Genes: CWQ_02350 or MetaCyc_BU440_MONOMER
   KEGG R02101

18. ATP:dTMP phosphotransferase (MNXR55303_i), EC 2.7.4.12, 2.7.4.9
   dTDP + ADP ⇌ dTMP + ATP  (intracellular)
   Genes: CWQ_01890 or MetaCyc_BU353_MONOMER
   KEGG R02094

19. deoxythymidine triphosphate:DNA deoxynucleotidyltransferase (DNA-directed) (MNXR14585_i), EC 2.7.7.7
   diphosphate(3-) + DNA ⇌ dTTP(3-) + DNA  (intracellular)
   Genes: CWQ_00060 or CWQ_01290 or CWQ_01330 or CWQ_01895 or CWQ_02305 or CWQ_02580
   KEGG R00378

20. ATP:dTDP phosphotransferase (MNXR55761_i), EC 2.7.4.6
   H(+) + dTDP + ATP ⇌ dTTP(3-) + ADP  (intracellular)
   Genes: MetaCyc_BU484_MONOMER
   KEGG R02093

21. ATP:dUDP phosphotransferase (MNXR55763_i), EC 2.7.4.6
   H(+) + ATP + dUDP ⇌ dUTP(3-) + ADP  (intracellular)
   Genes: MetaCyc_BU484_MONOMER
   KEGG R02331

22. CTP aminohydrolase (MNXR1476_i), EC 3.5.4.13
   H(+) + H2O + CTP(3-) ⇌ UTP (3-) + NH4(+)  (intracellular)
   Genes: CWQ_00565
   KEGG R00568

23. UTP:ammonia ligase (ADP-forming) (MNXR1317_i), EC 6.3.4.2
   2 H(+) + CTP(3-) + ADP + phosphate ⇌ UTP (3-) + NH4(+) + ATP  (intracellular)
   Genes: CWQ_02220
   KEGG R00571

24. ATP:UDP phosphotransferase (MNXR55759_i), EC 2.7.4.6
   H(+) + UDP + ATP ⇌ UTP (3-) + ADP  (intracellular)
   Genes: MetaCyc_BU484_MONOMER
   KEGG R00156

25. ATP:dCDP phosphotransferase (MNXR55764_i), EC 2.7.4.6
   H(+) + ATP + dCDP ⇌ dCTP(3-) + ADP  (intracellular)
   Genes: MetaCyc_BU484_MONOMER
   KEGG R02326

26. (S)-dihydroorotate:quinone oxidoreductase (MNXR59294_i), EC 1.3.5.2
   orotate + a quinol ⇌ a quinone + (S)-dihydroorotate  (intracellular)
   Genes: CWQ_01940
   KEGG R01868

27. (S)-dihydroorotate:NAD+ oxidoreductase (MNXR5700_i), EC 1.3.1.14, 1.3.3.2, 1.3.99.11
   H(+) + NADH(2-) + orotate ⇌ (S)-dihydroorotate + NAD(+)  (intracellular)
   Genes: CWQ_01940
   KEGG R01869

28. ATP:CMP phosphotransferase (MNXR55182_i), EC 2.7.4.14, 2.7.4.25, 2.7.4.3
   CDP + ADP ⇌ ATP + CMP  (intracellular)
   Genes: CWQ_01650 or CWQ_01655
   KEGG R00512

29. deoxyuridine:orthophosphate 2-deoxy-D-ribosyltransferase (MNXR1813_i), EC 2.4.2.1, 2.4.2.2, 2.4.2.23, 2.4.2.4
   2'-deoxyuridine + phosphate ⇌ uracil + 2-deoxy-alpha-D-ribose 1-phosphate(2-)  (intracellular)
   Genes: CWQ_02880
   KEGG R02484

30. ATP:CDP phosphotransferase (MNXR55760_i), EC 2.7.4.3, 2.7.4.6
   H(+) + CDP + ATP ⇌ CTP(3-) + ADP  (intracellular)
   Genes: MetaCyc_BU484_MONOMER
   KEGG R00570

31. 2'-Deoxyuridine 5'-diphosphate:oxidized-thioredoxin 2'-oxidoreductase (MNXR55892_i), EC 1.17.4.1
   thioredoxin + UDP ⇌ thioredoxin disulfide + H2O + dUDP  (intracellular)
   Genes: CWQ_00955 or CWQ_00960 or MetaCyc_BU178_MONOMER or MetaCyc_BU179_MONOMER
   KEGG R02018

32. NADPH:oxidized-thioredoxin oxidoreductase (MNXR5117_i), EC 1.6.4.5, 1.8.1.9
   H(+) + thioredoxin disulfide + NADPH ⇌ thioredoxin + NADP(+)  (intracellular)
   Genes: CWQ_01675 or MetaCyc_BU314_MONOMER
   KEGG R02016

33. 2'-Deoxycytidine diphosphate:oxidized-thioredoxin 2'-oxidoreductase (MNXR55890_i), EC 1.17.4.1
   thioredoxin + CDP ⇌ thioredoxin disulfide + H2O + dCDP  (intracellular)
   Genes: CWQ_00955 or CWQ_00960 or MetaCyc_BU178_MONOMER or MetaCyc_BU179_MONOMER
   KEGG R02024

34. ATP:dCMP phosphotransferase (MNXR55188_i), EC 2.7.4.14, 2.7.4.25, 2.7.4.-
   dCDP + ADP ⇌ dCMP(2-) + ATP  (intracellular)
   Genes: CWQ_01650 or CWQ_01655
   KEGG R01665

35. dCDP nucleotidohydrolase (MNXR55753_i), EC 3.6.1.12, 3.6.1.15, 3.6.1.19, 3.6.1.6, 3.6.1.9
   H2O + dCDP ⇌ H(+) + dCMP(2-) + phosphate  (intracellular)
   Genes: CWQ_01650 or CWQ_01655
   KEGG R01667